Organism: Mus musculus
Category: Metabolic

Summary:
A triglyceride (TG, triacylglycerol, TAG, or triacylglyceride) is an ester derived from glycerol and three fatty acids. Triglycerides are the main constituents of body fat in humans and other animals, as well as vegetable fat. They are also present in the blood to enable the bidirectional transference of adipose fat and blood glucose from the liver, and are a major component of human skin oils (Wikipedia). De novo biosynthesis of triglycerides is also known as the phosphatidic acid pathway, and it is mainly associated with the liver and adipose tissue. All membrane-localized enzymes are coloured dark green in the image. First, dihydroxyacetone phosphate (or glycerone phosphate) from glycolysis is used by the cytosolic enzyme glycerol-3-phosphate dehydrogenase [NAD(+)] to synthesize sn-glycerol 3-phosphate. Second, the mitochondrial outer membrane enzyme glycerol-3-phosphate acyltransferase esterifies an acyl-group to the sn-1 position of sn-glycerol 3-phosphate to form 1-acyl-sn-glycerol 3-phosphate (lysophosphatidic acid or LPA). The next three steps are localized to the endoplasmic reticulum membrane. The enzyme 1-acyl-sn-glycerol-3-phosphate acyltransferase converts LPA into phosphatidic acid (1,2-diacyl-sn-glycerol 3-phosphate) by esterifying an acyl-group to the sn-2 position of the glycerol backbone. Next, magnesium-dependent phosphatidate phosphatase catalyzes the conversion of phosphatidic acid into diacylglycerol. Last, the enzyme diacylglycerol O-acyltransferase synthesizes triacylglycerol from diacylglycerol and a fatty acyl-CoA.

Reactions and transport:
1. NADH + Dihydroxyacetone phosphate + Hydrogen Ion => NAD + Glycerol 3-phosphate; catalyst: Glycerol-3-phosphate dehydrogenase [NAD(+)], cytoplasmic (Gpd1)
2. Docosanoyl-CoA + Glycerol 3-phosphate => Coenzyme A + LPA(22:0/0:0); catalyst: Glycerol-3-phosphate acyltransferase 1, mitochondrial (Gpam)
3. Transport: LPA(22:0/0:0) [Mitochondrial Outer Membrane] => LPA(22:0/0:0) [Endoplasmic Reticulum Membrane]
4. Stearoyl-CoA + LPA(22:0/0:0) => Coenzyme A + PA(22:0/18:0); catalyst: 1-acyl-sn-glycerol-3-phosphate acyltransferase beta (Agpat2)
5. Water + PA(22:0/18:0) => DG(22:0/18:0/0:0) + Phosphate; catalyst: Phosphatidate phosphatase LPIN1 (Lpin1)
6. Anteisopentacosanoyl-CoA + DG(22:0/18:0/0:0) => Coenzyme A + TG(22:0/18:0/a-25:0); catalyst: Diacylglycerol O-acyltransferase 1 (Dgat1)

Linked pathways:
Glycolysis via Dihydroxyacetone phosphate

Proteins:
Diacylglycerol O-acyltransferase 1 (Dgat1, Q9Z2A7); Glycerol-3-phosphate acyltransferase 1, mitochondrial (Gpam, Q61586); Phosphatidate phosphatase LPIN1 (Lpin1, Q91ZP3); 1-acyl-sn-glycerol-3-phosphate acyltransferase beta (Agpat2, Q8K3K7); Glycerol-3-phosphate dehydrogenase [NAD(+)], cytoplasmic (Gpd1, P13707)

Metabolites:
Anteisopentacosanoyl-CoA; Coenzyme A; DG(22:0/18:0/0:0); Dihydroxyacetone phosphate; Docosanoyl-CoA; Glycerol 3-phosphate; Hydrogen Ion; LPA(22:0/0:0); NAD; NADH; PA(22:0/18:0); Phosphate; Stearoyl-CoA; TG(22:0/18:0/a-25:0); Water

Pathway: De Novo Triacylglycerol Biosynthesis TG(22:0/18:0/a-25:0) (SMP0102554, PW103594)